Valine, leucine and isoleucine biosynthesis in Thermoplasma acidophilum (strain ATCC 25905 / DSM 1728 / JCM 9062 / NBRC 15155 / AMRC-C165)
Subsystem of Path2Models BMID000000140373, a genome-scale metabolic model of Thermoplasma acidophilum (strain ATCC 25905 / DSM 1728 / JCM 9062 / NBRC 15155 / AMRC-C165). It holds 3 reactions and 2 genes.
The model assigns no subsystems; reactions are grouped by the KEGG pathway of their KEGG reaction, so a group may be only a fragment of its pathway. Arrows are two-way because the pipeline did not curate directions.

reaction | equation | compartment | EC | gene rule | PMID
L-threonine ammonia-lyase (2-oxobutanoate-forming) | NH4(+) + 2-oxobutanoate <-> L-threonine zwitterion | intracellular | 4.3.1.19 | Ta0113 | -
pyruvate:2-oxobutanoate acetaldehydetransferase (decarboxylating) | H(+) + 2-oxobutanoate + pyruvate <-> (S)-2-hydroxy-2-ethyl-3-oxobutanoate + CO(2) | intracellular | 2.2.1.6, 4.1.3.18 | Ta0691 | -
pyruvate:pyruvate acetaldehydetransferase (decarboxylating) | H(+) + 2 pyruvate <-> CO(2) + 2-acetyllactate | intracellular | 2.2.1.6, 4.1.3.18 | Ta0691 | -

Genes: Ta0113, Ta0691